2702.482 (emmamglass/bacterialvaginosis_interactions): Starch and sucrose metabolism
Organism: Gardnerella vaginalis
9 reactions and 15 genes.
The model file names no subsystems; reactions are grouped by the subsystem or pathway that their identifiers have in BiGG, VMH, KEGG or MetaCyc, so a group may be only a fragment of its pathway.
The model names genes by KEGG entries, such as now:GBF35_11770. These are probably homologs, not this organism's own genes.

- D-Glucoside + H2O <-> D-Glucose + ROH in the cytosol. D-Glucoside glucohydrolase (EC 3.2.1.21), encoded by now:GBF35_11770 or noa:BKM31_32915.
- CELB + H2O <-> 2 beta-D-Glucose in the cytosol. Cellobiose Glucohydrolase (EC 3.2.1.21), encoded by now:GBF35_11770 or noa:BKM31_32915.
- Brachiose + H2O <-> beta-D-Glucose + ALPHA-D-GLUCOSE in the cytosol. Isomaltose 6-alpha-D-glucanohydrolase (EC 3.2.1.10), encoded by gva:HMPREF0424_1332.
- H2O + Maltose <-> 2 ALPHA-D-GLUCOSE in the cytosol. maltose glucohydrolase (EC 3.2.1.20), encoded by gwc:GWCH70_0704.
- H2O + Sucrose <-> FRUCTOSE + ALPHA-D-GLUCOSE in the cytosol. R06088 (EC 3.2.1.20, 3.2.1.26, 3.2.1.48), encoded by gwc:GWCH70_0704.
- ATP + FRUCTOSE <-> ADP + H+ + 6-O-phosphonato-beta-D-fructofuranose in the cytosol. Hexokinase (EC 2.7.1.1, 2.7.1.4), encoded by gva:HMPREF0424_0462.
- Amylose + Glucose-1-phosphate <-> Starch + Phosphate in the cytosol. 1,4-alpha-D-Glucan:orthophosphate alpha-D-glucosyltransferase (EC 2.4.1.1), encoded by gvg:HMPREF0421_21227 or gva:HMPREF0424_0251 or gva:HMPREF0424_0610 or gva:HMPREF0424_1298 or gvh:HMPREF9231_0306 or gva:HMPREF0424_0023 or gva:HMPREF0424_1299.
- beta-D-Glucose 1-phosphate <-> beta-D-Glucose 6-phosphate in the cytosol. beta-D-Glucose 1-phosphate 1,6-phosphomutase (EC 5.4.2.6), encoded by osp:Odosp_1467 or ten:LPB136_00685.
- Maltose <-> TRHL in the cytosol. Maltose alpha-D-glucosylmutase (EC 5.4.99.16), encoded by gva:HMPREF0424_1294.